One subsystem of Path2Models BMID000000141243, a genome-scale metabolic model of Pseudomonas aeruginosa (strain LESB58): 18 reactions and 40 genes.
The model assigns no subsystems; reactions are grouped by the KEGG pathway of their KEGG reaction, so a group may be only a fragment of its pathway. Arrows are two-way because the pipeline did not curate directions.

reaction | equation | compartment | EC | gene rule | PMID
(S)-3-Hydroxybutanoyl-CoA hydro-lyase | H2O + crotonoyl-CoA(4-) <=> (S)-3-hydroxybutanoyl-CoA(4-) | intracellular | 4.2.1.-, 4.2.1.116, 4.2.1.17, 4.2.1.55 | PLES_16341 or PLES_20481 or PLES_35061 or PLES_35811 or PLES_35921 or MetaCyc_GHJW_1461_MONOMER or MetaCyc_GHJW_1652_MONOMER or MetaCyc_GHJW_2255_MONOMER or MetaCyc_GHJW_2345_MONOMER or MetaCyc_GHJW_3549_MONOMER or MetaCyc_GHJW_3630_MONOMER or MetaCyc_GHJW_3746_MONOMER or MetaCyc_GHJW_4354_MONOMER or MetaCyc_GHJW_4657_MONOMER or MetaCyc_GHJW_4658_MONOMER or MetaCyc_GHJW_4773_MONOMER or MetaCyc_GHJW_5457_MONOMER | -
4-Nitrophenyl phosphate phosphohydrolase | H2O + 4-nitrophenyl phosphate <=> H(+) + 4-nitrophenolate + phosphate | intracellular | 3.1.3.1, 3.1.3.2, 3.1.3.41 | PLES_10671 or PLES_17701 | -
R07697 | boric acid + phenol <=> phenylboronic acid + dioxygen | intracellular | 1.14.-.- | PLES_17331 | -
R05265 | 3 H(+) + 2-hydroxy-4-nitrophenolate + dioxygen <=> nitrite + H2O + benzene-1,2,4-triol | intracellular | 1.14.-.- | PLES_17331 | -
nitrobenzene 1,2-dioxygenase | H(+) + dioxygen + nitrobenzene <=> nitrite + catechol | intracellular | 1.14.-.- | PLES_17331 | -
Anthranilate,NADH:oxygen oxidoreductase (1,2-hydroxylating, deaminating, decarboxylating) | 3 H(+) + NADH(2-) + anthranilate + dioxygen <=> CO(2) + NH4(+) + catechol + NAD(+) | intracellular | 1.14.12.1 | PLES_27811 or PLES_27821 or PLES_27831 | -
Anthranilate,NADPH:oxygen oxidoreductase (1,2-hydroxylating, deaminating, decarboxylating) | 3 H(+) + anthranilate + dioxygen + NADPH <=> CO(2) + NH4(+) + catechol + NADP(+) | intracellular | 1.14.12.1 | PLES_27811 or PLES_27821 or PLES_27831 or MetaCyc_GHJW_2825_MONOMER or MetaCyc_GHJW_2826_MONOMER | -
aniline dioxygenase | dioxygen + aniline <=> NH4(+) + catechol | intracellular | 1.14.-.- | PLES_17331 | -
Acylamide aminohydrolase | H2O + benzamide <=> NH4(+) + benzoate | intracellular | 3.5.1.13, 3.5.1.4, 3.5.5.1 | PLES_07641 or PLES_16981 or PLES_46261 or PLES_47201 | -
Benzoyl phosphate phosphohydrolase | H2O + Benzoyl phosphate <=> 2 H(+) + benzoate + phosphate | intracellular | 3.6.1.7 | PLES_43601 | -
benzoate:CoA ligase (AMP-forming) | diphosphate(3-) + AMP + benzoyl-CoA <=> CoA + benzoate + ATP | intracellular | 6.2.1.25 | MetaCyc_GHJW_3142_MONOMER | -
benzoylformate carboxy-lyase (benzaldehyde-forming) | H(+) + phenylglyoxylate <=> CO(2) + benzaldehyde | intracellular | 4.1.1.7 | PLES_52871 or MetaCyc_GHJW_5374_MONOMER | -
4-Hydroxybenzoylformate carboxy-lyase | H(+) + 4-hydroxyphenylglyoxylate <=> CO(2) + 4-hydroxybenzaldehyde | intracellular | 4.1.1.7 | PLES_52871 or MetaCyc_GHJW_5374_MONOMER | -
vanillate:oxygen oxidoreductase (demethylating) | H2O + 3,4-dihydroxybenzoate + formaldehyde + NAD(+) <=> H(+) + NADH(2-) + dioxygen + vanillate | intracellular | 1.14.13.82 | PLES_08811 or PLES_52901 or PLES_52911 | -
vanillin:NAD oxidoreductase | H2O + vanillin + NAD(+) <=> 2 H(+) + NADH(2-) + vanillate | intracellular | 1.2.1.67 | MetaCyc_GHJW_5372_MONOMER | -
R07668 | H(+) + cob(I)alamin + vanillate <=> 3,4-dihydroxybenzoate + Methylcobalamin | intracellular | 2.1.1.- | PLES_08811 or PLES_52901 or PLES_52911 | -
RXN-2.c | 3,4-dihydroxybenzoate + 5-methyltetrahydrofolate(2-) <=> (6S)-5,6,7,8-tetrahydrofolate + vanillate | intracellular | 2.1.1.- | PLES_08811 or PLES_52901 or PLES_52911 or MetaCyc_GHJW_5377_MONOMER or MetaCyc_GHJW_5378_MONOMER | -
4-Hydroxybenzoate:CoA ligase (AMP-forming) | diphosphate(3-) + AMP + 4-hydroxybenzoyl-CoA(4-) <=> CoA + 4-hydroxybenzoate + ATP | intracellular | 6.2.1.27 | PLES_43461 | -

Subsystem: Aminobenzoate degradation